output_orthofinder_from_ec042 (PaulineGHG/aucomana): peptidoglycan biosynthesis IV (Enterococcus faecium)
Organism: an organism or community that the file does not name
5 reactions and 7 genes.

1. peptidoglycan synthetase (penicillin-binding protein 3) (RXN-11350)
   2 ditrans,octacis-undecaprenyldiphospho-N-acetyl-(N-acetylglucosaminyl)muramoyl-L-alanyl-γ-D-isoglutaminyl-N-(β-D-asparaginyl)-L-lysyl-D-alanyl-D-alanine -> H+ + a peptidoglycan dimer (E. faeciums) + di-trans,octa-cis-undecaprenyl diphosphate  (cytosol)
   Genes: (EcHS_A0152) or (EcHS_A0090)

2. penicillin-binding protein 4 [includes: D-alanyl-D-alanine carboxypeptidase; D-alanyl-D-alanine-endopeptidase] (RXN-11351)
   2 a peptidoglycan dimer (E. faeciums) + H+ -> a peptidoglycan tetramer with a D,D cross-link (Enterococcus faecium) + D-alanine  (cytosol)
   Genes: (EcHS_A0900) or (EcHS_A3374) or (EcHS_A2148)

3. phospho-N-acetylmuramoyl-pentapeptide-transfera se (RXN-8975)
   UDP-N-acetyl-α-D-muramoyl-L-alanyl-γ-D-glutamyl-L-lysyl-D-alanyl-D-alanine + di-trans,octa-cis-undecaprenyl phosphate <-> undecaprenyl-diphospho-N-acetylmuramoyl-L-alanyl-γ-D-glutamyl-L-lysyl- D-alanyl-D-alanine + UMP  (cytosol)
   Genes: EcHS_A0093

4. UDP-N-acetylglucosamine--N-acetylmuramyl-(penta pe ptide pyrophosphoryl-undecaprenol N-acetylglucosamine transferase (RXN-8976)
   undecaprenyl-diphospho-N-acetylmuramoyl-L-alanyl-γ-D-glutamyl-L-lysyl- D-alanyl-D-alanine + UDP-N-acetyl-α-D-glucosamine -> H+ + ditrans,octacis-undecaprenyldiphospho-N-acetyl-(N-acetyl-β-D-glucosaminyl)muramoyl-L-alanyl-γ-D-glutamyl-L-lysyl-D-alanyl-D-alanine + UDP  (cytosol)
   Genes: EcHS_A0096

5. peptidoglycan synthetase (penicillin-binding protein 3) (RXN-15521)
   a peptidoglycan with (L-alanyl-γ-D-glutamyl-L-lysyl-D-alanyl-D-alanine) pentapeptide + ditrans,octacis-undecaprenyldiphospho-N-acetyl-(N-acetyl-β-D-glucosaminyl)muramoyl-L-alanyl-γ-D-glutamyl-L-lysyl-D-alanyl-D-alanine -> di-trans,octa-cis-undecaprenyl diphosphate + a peptidoglycan with (L-alanyl-γ-D-glutamyl-L-lysyl-D-alanyl-D-alanine) pentapeptide  (cytosol)
   Genes: (EcHS_A0152) or (EcHS_A0090)